Model Exported from COBRA Toolbox (emilpaulitz/PCM): MetaCyc:L-lysine biosynthesis VI
Organism: an organism or community that the file does not name
7 reactions and 9 genes.

- Adenosine 5-triphosphate + Aspartate -> Adenosine 5-diphosphate + Aspartyl-4-phosphate in the chloroplast. ATP:L-aspartate 4-phosphotransferase (EC 2.7.2.4), encoded by ATBay_0_1G38120 or ATBay_0_3G11100 or ATBay_0_4G26840 or ATBay_0_5G21080.
- NADP+ + Orthophosphate + Aspartate 4-semialdehyde <-> NADPH + H+, proton + Aspartyl-4-phosphate in the chloroplast. L-Aspartate-4-semialdehyde:NADP+ oxidoreductase (phosphorylating) (EC 1.2.1.11), no gene assigned.
- alpha-Ketoglutarate, 2-Oxoglutarate + Diaminopimelate <-> H2O, water + Glutamate + H+, proton + 2,3,4,5-Tetrahydrodipicolinate in the chloroplast. LL-2,6-diaminoheptanedioate:2-oxoglutarate aminotransferase (EC 2.6.1.83), encoded by ATBay_0_4G40700.
- H2O, water + Glutamate + H+, proton + 2,3,4,5-Tetrahydrodipicolinate -> alpha-Ketoglutarate, 2-Oxoglutarate + Diaminopimelate in the chloroplast. DAP aminotransferase (EC 2.6.1.83), encoded by ATBay_0_4G40700.
- Diaminopimelate <-> meso-Diaminopimelate in the chloroplast. LL-2,6-Diaminoheptanedioate 2-epimerase (EC 5.1.1.7), encoded by ATBay_0_3G49460.
- H+, proton + meso-Diaminopimelate -> CO2, carbon dioxide + Lysine in the chloroplast. DAP decarboxylase (EC 4.1.1.20), encoded by ATBay_0_3G23510 or ATBay_0_5G20050.
- Pyruvate + Aspartate 4-semialdehyde -> H2O, water + H+, proton + (2S,4S)-4-Hydroxy-2,3,4,5-tetrahydrodipicolinate in the chloroplast. Tetrahydrodipicolinate synthase (EC 4.3.3.7), encoded by ATBay_0_2G44730.